A KEGG organism pathway
Organism: Klebsiella pneumoniae PMK1 (Prokaryotes > Bacteria > Enterobacteria > Klebsiella)
Derived from the reference map by orthology, which does not show that the pathway is active here.

Reaction sequence 1 (genes listed for only part of it)
(1) Toluene => Benzyl alcohol. Reaction R02550. No gene is listed for this step.
(2) Benzyl alcohol => Benzaldehyde. Benzyl alcohol + NAD+ <=> Benzaldehyde + NADH + H+ (R01763, EC 1.1.1.90). Catalysed by aryl-alcohol dehydrogenase: xylB_3 (PMK1_04288).
(3) Benzaldehyde => Benzoate. Benzaldehyde + NAD+ + H2O <=> Benzoate + NADH + H+ (R01419, EC 1.2.1.28). Catalysed by benzaldehyde dehydrogenase (NAD): vdh (PMK1_04260).

Further reactions
- 3-Hydroxybenzaldehyde => 3-Hydroxybenzoate. 3-Hydroxybenzaldehyde + NAD+ + H2O <=> 3-Hydroxybenzoate + NADH + H+ (R07667, EC 1.2.1.28). Catalysed by benzaldehyde dehydrogenase (NAD): vdh.
- 4-Hydroxybenzaldehyde => 4-Hydroxybenzoate. 4-Hydroxybenzaldehyde + NAD+ + H2O <=> 4-Hydroxybenzoate + NADH + H+ (R01293, EC 1.2.1.28). Catalysed by benzaldehyde dehydrogenase (NAD): vdh.
- 4-Methylcatechol => 3-Methyl-cis,cis-hexadienedioate. 4-Methylcatechol + Oxygen <=> 3-Methyl-cis,cis-hexadienedioate (R05299, EC 1.13.11.1). Catalysed by catechol 1,2-dioxygenase: catA (PMK1_04214).
- 3-Methyl-cis,cis-hexadienedioate => 4-Methylmuconolactone. 4-Methylmuconolactone <=> 3-Methyl-cis,cis-hexadienedioate (R05300, EC 5.5.1.1). Catalysed by muconate cycloisomerase: catB (PMK1_04216).
- 3-Methyl-cis,cis-hexadienedioate <=> 3-Methylmuconolactone (R09229, EC 5.5.1.1). Catalysed by muconate cycloisomerase: catB.
- 3-Chloro-2-methyldienelactone => 3-Chloro-2-methylmaleylacetate. 3-Chloro-2-methyldienelactone + H2O <=> 3-Chloro-2-methylmaleylacetate (R09220, EC 3.1.1.45). Catalysed by carboxymethylenebutenolidase: clcD_2 (PMK1_01813).
- 2-Chloro-5-methyl-cis-dienelactone => 2-Chloro-5-methylmaleylacetate. 2-Chloro-5-methyl-cis-dienelactone + H2O <=> 2-Chloro-5-methylmaleylacetate (R09222, EC 3.1.1.45). Catalysed by carboxymethylenebutenolidase: clcD_2.

Name of this pathway: Toluene degradation - Klebsiella pneumoniae PMK1
KEGG pathway kpx00623
Class: Metabolism > Xenobiotics biodegradation and metabolism
